Path2Models BMID000000141008: Fructose and mannose metabolism
Organism: Yersinia enterocolitica serotype O:8 / biotype 1B (strain 8081)
28 reactions and 35 genes.
The model assigns no subsystems; reactions are grouped by the KEGG pathway of their KEGG reaction, so a group may be only a fragment of its pathway. Arrows are two-way because the pipeline did not curate directions.

- D-fructofuranose 1,6-bisphosphate(4-) ⇌ D-glyceraldehyde 3-phosphate + glycerone phosphate in the intracellular. D-fructose-1,6-bisphosphate D-glyceraldehyde-3-phosphate-lyase (glycerone-phosphate-forming) (EC 4.1.2.13), encoded by YE3413.
- glycerone phosphate ⇌ D-glyceraldehyde 3-phosphate in the intracellular. D-glyceraldehyde-3-phosphate aldose-ketose-isomerase (EC 5.3.1.1), encoded by YE0093.
- D-glyceraldehyde + glycerone phosphate ⇌ D-fructofuranose 1-phosphate(2-) in the intracellular. D-Fructose 1-phosphate D-glyceraldehyde-3-phosphate-lyase (EC 4.1.2.13), encoded by YE3413.
- 2 H(+) + Protein histidine + D-fructofuranose 1-phosphate(2-) ⇌ beta-D-fructofuranose + Protein N(pi)-phospho-L-histidine in the intracellular. Protein-N(pai)-phosphohistidine:sugar N(pai)-phosphotransferase (EC 2.7.1.69), encoded by YE1447 or YE1449.
- 2 H(+) + Protein histidine + D-sorbitol-6-phosphate ⇌ D-mannitol + Protein N(pi)-phospho-L-histidine in the intracellular. Protein-N(pai)-phosphohistidine:sugar N(pai)-phosphotransferase (EC 2.7.1.69), encoded by YE4148.
- 2 H(+) + D-mannopyranose 6-phosphate(2-) + Protein histidine ⇌ D-mannopyranose + Protein N(pi)-phospho-L-histidine in the intracellular. Protein-N(pai)-phosphohistidine:sugar N(pai)-phosphotransferase (EC 2.7.1.69), encoded by YE1775 or YE1776 or YE1777.
- 2 H(+) + D-glucitol 6-phosphate + Protein histidine ⇌ D-glucitol + Protein N(pi)-phospho-L-histidine in the intracellular. Protein-N(pai)-phosphohistidine:sugar N(pai)-phosphotransferase (EC 2.7.1.69), encoded by YE1096 or YE1097 or YE1098.
- 2 H(+) + Protein histidine + L-sorbose 1-phosphate ⇌ L-sorbopyranose + Protein N(pi)-phospho-L-histidine in the intracellular. Protein-N(pai)-phosphohistidine:sugar N(pai)-phosphotransferase (EC 2.7.1.69), encoded by YE0811 or YE0812 or YE0813 or YE0814.
- H(+) + D-mannopyranose 6-phosphate(2-) + ADP ⇌ D-mannopyranose + ATP in the intracellular. ATP:D-mannose 6-phosphotransferase (EC 2.7.1.1, 2.7.1.7), encoded by YE1775 or YE1776 or YE1777.
- alpha-D-glucose ⇌ beta-D-fructofuranose in the intracellular. alpha-D-Glucose aldose-ketose-isomerase (EC 5.3.1.5), encoded by YE4122.
- H2O + beta-D-fructofuranose 2-phosphate(2-) ⇌ beta-D-fructofuranose + phosphate in the intracellular. D-Fructose 2-phosphate phosphatase (EC 3.1.3.-), encoded by YE1337.
- H(+) + ADP + beta-D-fructofuranose 6-phosphate(2-) ⇌ beta-D-fructofuranose + ATP in the intracellular. ATP:D-fructose 6-phosphotransferase (EC 2.7.1.1, 2.7.1.4), encoded by YE0554 or YE3185 or YE4106.
- H(+) + ADP + D-fructofuranose 1-phosphate(2-) ⇌ beta-D-fructofuranose + ATP in the intracellular. ATP:D-fructose 1-phosphotransferase (EC 2.7.1.3), encoded by YE1447 or YE1449.
- H(+) + D-fructofuranose 1,6-bisphosphate(4-) + ADP ⇌ ATP + D-fructofuranose 1-phosphate(2-) in the intracellular. ATP:D-fructose-1-phosphate 6-phosphotransferase (EC 2.7.1.56), encoded by YE1448.
- H(+) + D-fructofuranose 1,6-bisphosphate(4-) + ADP ⇌ ATP + beta-D-fructofuranose 6-phosphate(2-) in the intracellular. ATP:D-fructose-6-phosphate 1-phosphotransferase (EC 2.7.1.11), encoded by YE0089 or YE0098 or YE0410.
- H2O + D-fructofuranose 1,6-bisphosphate(4-) ⇌ beta-D-fructofuranose 6-phosphate(2-) + phosphate in the intracellular. D-Fructose-1,6-bisphosphate 1-phosphohydrolase (EC 3.1.3.11), encoded by YE0098 or YE0410 or YE0089.
- H(+) + NADH(2-) + beta-D-fructofuranose 6-phosphate(2-) ⇌ NAD(+) + D-sorbitol-6-phosphate in the intracellular. D-Mannitol-1-phosphate:NAD+ 5-oxidoreductase (EC 1.1.1.140, 1.1.1.17), encoded by YE4147.
- H(+) + NADH(2-) + beta-D-fructofuranose 6-phosphate(2-) ⇌ D-glucitol 6-phosphate + NAD(+) in the intracellular. D-sorbitol-6-phosphate:NAD 2-oxidoreductase (EC 1.1.1.140), encoded by YE1095.
- H(+) + NADPH + L-sorbose 1-phosphate ⇌ D-glucitol 6-phosphate + NADP(+) in the intracellular. R03234 (EC 1.1.1.-), encoded by YE0810.
- H(+) + GDP-4-dehydro-6-deoxy-alpha-D-mannose(2-) + NADPH ⇌ GDP-beta-L-fucose(2-) + NADP(+) in the intracellular. GDP-L-fucose:NADP+ 4-oxidoreductase (3,5-epimerizing) (EC 1.1.1.271), encoded by YE3074.
- beta-D-fructofuranose 6-phosphate(2-) ⇌ D-mannopyranose 6-phosphate(2-) in the intracellular. D-mannose-6-phosphate aldose-ketose-isomerase (EC 5.3.1.8), encoded by YE2015 or YE4098.
- alpha-D-mannose 1-phosphate(2-) ⇌ D-mannopyranose 6-phosphate(2-) in the intracellular. D-mannose 6-phosphate 1,6-phosphomutase (EC 5.4.2.8), encoded by YE3072.
- H(+) + D-fructofuranose 1,6-bisphosphate(4-) + phosphate ⇌ diphosphate(3-) + beta-D-fructofuranose 6-phosphate(2-) in the intracellular. diphosphate:D-fructose-6-phosphate 1-phosphotransferase (EC 2.7.1.90), encoded by YE0089 or YE0098 or YE0410.
- H(+) + GTP + alpha-D-mannose 1-phosphate(2-) ⇌ diphosphate(3-) + GDP-alpha-D-mannose in the intracellular. GTP:alpha-D-mannose-1-phosphate guanylyltransferase (EC 2.7.7.13), encoded by YE3073.
- GDP(2-) + 1,4-beta-D-Mannan ⇌ 1,4-beta-D-Mannan + GDP-alpha-D-mannose in the intracellular. GDPmannose:mannan 1,4-beta-D-mannosyltransferase (EC 2.4.1.-), encoded by YE3076 or YE3081.
- H2O + GDP-4-dehydro-6-deoxy-alpha-D-mannose(2-) ⇌ GDP-alpha-D-mannose in the intracellular. GDP-mannose 4,6-hydro-lyase (GDP-4-dehydro-6-deoxy-D-mannose-forming) (EC 4.2.1.47), encoded by YE3075.
- mannan + GDP-alpha-D-mannose ⇌ mannan + GDP(2-) in the intracellular. R00887 (EC 2.4.1.-), encoded by YE3076 or YE3081.
- H(+) + GDP-alpha-D-mannose + phosphate ⇌ H(+) + GDP(2-) + alpha-D-mannose 1-phosphate(2-) in the intracellular. GDP:D-mannose-1-phosphate guanylyltransferase (EC 2.7.7.22), encoded by YE3073.

Genes: YE3413, YE0093, YE0089, YE0098, YE0410, YE1447, YE1449, YE4122, YE1337, YE4148, YE1775, YE1776, YE1777, YE0554, YE3185, YE4106, YE4147, YE2015, YE4098, YE3072, YE3076, YE3081, YE3074, YE3075, YE3073, YE1095, YE1096, YE1097, YE1098, YE1448, YE0810, YE0811, YE0812, YE0813, YE0814